Glutathione metabolism in Helcococcus sueciensis DSM 17243
Subsystem of 1121947.8 (emmamglass/ProbioticsAndWomensHealth), a genome-scale metabolic model of Helcococcus sueciensis DSM 17243. It holds 4 reactions and 3 genes.
The model file names no subsystems; reactions are grouped by the subsystem or pathway that their identifiers have in BiGG, VMH, KEGG or MetaCyc, so a group may be only a fragment of its pathway.
Identifiers like cct:CC1_08810 are KEGG genes, often of other species, which seem to stand in for this genome's matching genes.

reaction | equation | compartment | EC | gene rule | PMID
rxn01981_c: (5-L-Glutamyl)-L-amino-acid 5-glutamyltransferase (cyclizing) | gamma-Glutamylcysteine → L-Cysteine + 5-Oxoproline | cytosol | 2.3.2.4 | cct:CC1_08810 | -
rxn32991_c: L-cysteinylglycine dipeptidase | Cys-Gly + H2O ⇌ Glycine + L-Cysteine | cytosol | 3.4.11.1, 3.4.11.2, 3.4.11.23 | csb:CLSA_c06070 or tid:Thein_1728 | -
rxn31689_c: Cytosol Aminopeptidase | R-S-Cysteinylglycine + H2O ⇌ R-S-Alanine + Glycine | cytosol | 3.4.11.1, 3.4.11.2, 3.4.11.23 | csb:CLSA_c06070 or tid:Thein_1728 | -
rxn06472_c: (5-L-Glutamyl)-L-amino-acid 5-glutamyltransferase (cyclizing) | (5-L-Glutamyl)-L-amino acid ⇌ L-Amino acid + 5-Oxoproline | cytosol | 2.3.2.4 | cct:CC1_08810 | -